Nicotinate and nicotinamide metabolism in Blautia producta ATCC 27340 = DSM 2950
Subsystem of 1121114.32 (emmamglass/ProbioticsAndWomensHealth), a genome-scale metabolic model of Blautia producta ATCC 27340 = DSM 2950. It holds 19 reactions and 30 genes.
The model file names no subsystems; reactions are grouped by the subsystem or pathway that their identifiers have in BiGG, VMH, KEGG or MetaCyc, so a group may be only a fragment of its pathway.
Identifiers like cno:NT01CX_0807 are KEGG genes, often of other species, which seem to stand in for this genome's matching genes.

1. NAD diphosphatase (rxn38181_c), EC 3.6.1.22, 3.6.1.9
   H2O + NAD => AMP + 2 H+ + Nicotinamide ribonucleotide  (cytosol)
   Genes: cno:NT01CX_0807 or bpro:PMF13cell1_03344

2. Nicotinamide ribonucleotide phosphohydrolase (rxn30860_c), EC 3.1.3.5
   Nicotinamide ribonucleotide + H2O <=> Phosphate + N-Ribosylnicotinamide  (cytosol)
   Genes: bana:BARAN1_0251 or bpro:PMF13cell1_00967 or elm:ELI_2095 or bpro:PMF13cell1_04066

3. N-ribosylnicotinamide ribohydrolase (rxn15165_c), EC 3.2.2.-, 3.2.2.1
   N-Ribosylnicotinamide + H2O => Nicotinamide + beta-D-Ribofuranose + H+  (cytosol)
   Genes: anr:Ana3638_09540 or bpro:PMF13cell1_03374 or bpro:PMF13cell1_03372

4. N-Ribosylnicotinamide:orthophosphate ribosyltransferase (rxn01646_c), EC 2.4.2.1
   Phosphate + N-Ribosylnicotinamide <=> H+ + Nicotinamide + Ribose 1-phosphate  (cytosol)
   Genes: bpro:PMF13cell1_05370 or bpro:PMF13cell1_00979

5. Nicotinamidase (rxn38280_c), EC 3.5.1.19, 3.5.1.4
   H2O + Nicotinamide <=> NH3 + Niacin  (cytosol)
   Genes: gfe:Gferi_26155 or cct:CC1_20040

6. Nicotinate D-ribonucleoside:orthophosphate ribosyltransferase (rxn01647_c), EC 2.4.2.1
   Nicotinate D-ribonucleoside + Phosphate <=> Niacin + H+ + Ribose 1-phosphate  (cytosol)
   Genes: bpro:PMF13cell1_05370 or bpro:PMF13cell1_00979

7. nicotinate:NADP+ 6-oxidoreductase (hydroxylating) (rxn01261_c), EC 1.17.1.5
   H2O + NADP + Niacin <=> 6-Hydroxynicotinate + NADPH + H+  (cytosol)
   Genes: nth:Nther_2152 or cpat:CLPA_c02860 or dti:Desti_0416 or cpat:CLPA_c02870

8. Nicotinate Phosphoribosyltransferase (rxn31946_c), EC 2.4.2.11
   PPi + Nicotinate ribonucleotide <=> PRPP + Niacin  (cytosol)
   Genes: aaxa:NCTC10138_01451 or byl:A4V09_19255

9. Atp:Nicotinamide-Nucleotide Adenylyltransferase, Nucleus (rxn35311_c), EC 2.7.7.1, 2.7.7.18
   ATP + Nicotinamide ribonucleotide <=> NAD + PPi  (cytosol)
   Genes: bfi:CIY_18840 or mul:MUL_3692 or bpro:PMF13cell1_03996

10. Nicotinamide-D-ribonucleotide amidohydrolase (rxn01669_c), EC 3.5.1.42
   H2O + Nicotinamide ribonucleotide <=> NH3 + Nicotinate ribonucleotide  (cytosol)
   Genes: bpro:PMF13cell1_03734

11. Nicotinate D-ribonucleotide phosphohydrolase (rxn02400_c), EC 3.1.3.5
   Nicotinate ribonucleotide + H2O => Nicotinate D-ribonucleoside + Phosphate  (cytosol)
   Genes: bana:BARAN1_0251 or bpro:PMF13cell1_00967 or elm:ELI_2095 or bpro:PMF13cell1_04066

12. Atp:Nicotinamide-Nucleotide Adenylyltransferase, Nucleus (rxn35310_c), EC 2.7.7.1, 2.7.7.18
   ATP + Nicotinate ribonucleotide => Deamido-NAD + PPi  (cytosol)
   Genes: bfi:CIY_18840 or mul:MUL_3692 or bpro:PMF13cell1_03996

13. Deamino-NAD+ nucleotidohydrolase (rxn02154_c), EC 3.6.1.22, 3.6.1.9
   H2O + Deamido-NAD <=> AMP + 2 H+ + Nicotinate ribonucleotide  (cytosol)
   Genes: cno:NT01CX_0807 or bpro:PMF13cell1_03344

14. Nad(+) Synthase (Glutamine-Hydrolysing) (rxn33083_c), EC 6.3.5.1
   H2O + ATP + L-Glutamine + Deamido-NAD => NAD + PPi + AMP + L-Glutamate + 2 H+  (cytosol)
   Genes: bpro:PMF13cell1_01828

15. L-Aspartate Oxidase (rxn20003_c), EC 1.4.3.16
   O2 + L-Aspartate => Iminoaspartate + H2O2  (cytosol)
   Genes: bpro:PMF13cell1_05374

16. Quinolinate Synthase (rxn20661_c), EC 2.5.1.72
   Glycerone-phosphate + Iminoaspartate => Quinolinate + 2 H2O + Phosphate + H+  (cytosol)
   Genes: bpro:PMF13cell1_05375

17. (S)-2-hydroxymethylglutarate:NAD+ oxidoreductase (rxn07775_c), EC 1.1.1.291
   2-Formylglutarate + NADH + H+ <=> (S)-2-(Hydroxymethyl)glutarate + NAD  (cytosol)
   Genes: cpat:CLPA_c02850

18. Rxnbwi-19.X (rxn38696_c), EC 2.7.1.23
   ATP + NAD <=> NADP + ADP + H+  (cytosol)
   Genes: bpro:PMF13cell1_04695 or actn:L083_6440

19. 2,5-Dihydroxypyridine:Oxygen 5,6-Oxidoreductase (rxn12749_c), EC 1.13.11.9
   2,5-Dihydroxypyridine + O2 => N-Formyl maleamic acid + H+  (cytosol)
   Genes: has:Halsa_0295